Amino acids and related molecules in an organism or community that the file does not name
Subsystem of 3D05 (sirno/niche_expansion_data), a genome-scale metabolic model of an organism or community that the file does not name. It holds 8 reactions and 3 genes.
The model file names no subsystems; reactions are grouped by the subsystem or pathway that their identifiers have in BiGG, VMH, KEGG or MetaCyc, so a group may be only a fragment of its pathway.

- (R)-2,3-Dihydroxy-3-methylpentanoate -> H2O + R 2 Oxo 3 methylpentanoate in the cytosol. Dihydroxy acid dehydratase  2 3 dihydroxy 3 methylpentanoate, no gene assigned.
- H2O + L-Isoleucine + NAD+ <-> H+ + NADH + Ammonium + R 2 Oxo 3 methylpentanoate in the cytosol. Isoleucine dehydrogenase (EC 1.4.1.20, 1.4.1.9), encoded by SEED_fig_53246_47_peg_1178.
- Carbamoyl phosphate + L Ornithine <-> L-Citrulline + H+ + Phosphate in the cytosol. Ornithine carbamoyltransferase (EC 2.1.3.3), encoded by SEED_fig_53246_47_peg_1873.
- H2O + S-Ribosyl-L-homocysteine -> L-Homocysteine + D-Ribose in the cytosol. 5 deoxyribos 5 ylhomocysteinase (EC 4.4.1.21), no gene assigned.
- O-Succinyl-L-homoserine + Methanethiol -> H+ + L-Methionine + Succinate in the cytosol. O succinylhomoserine lyase  methanethiol (EC 4.2.99.9), no gene assigned.
- Hydrogen peroxide + L-Methionine -> H2O + L Methionine S oxide in the cytosol. L methionine S oxide reductase  H2O2, encoded by SEED_fig_53246_47_peg_1858.
- Reduced thioredoxin + L Methionine S oxide -> H2O + L-Methionine + Oxidized thioredoxin in the cytosol. L methionine S oxide reductase  trdrd (EC 1.8.4.13, 1.8.4.14), encoded by SEED_fig_53246_47_peg_1858.
- L-Aspartate + 2-keto-4-methylthiobutyrate -> L-Methionine + Oxaloacetate in the cytosol. 2 keto 4 methylthiobutyrate transamination, no gene assigned.